# Propanoate metabolism - Chryseobacterium sp. JV274
KEGG pathway chrj00640
Organism: Chryseobacterium sp. JV274 (Prokaryotes > Bacteria > Bacteroidota > Chryseobacterium)
Genes are placed on KEGG's reference pathway by orthology. The organism may not use every step.
Class: Metabolism > Carbohydrate metabolism

Propanoyl-CoA metabolism, propanoyl-CoA => succinyl-CoA (module M00741, partly present)
Step 1: Propanoyl-CoA => (S)-Methylmalonyl-CoA. Reaction R01859. No gene is listed for this step.
Step 2: (S)-Methylmalonyl-CoA <=> (R)-Methylmalonyl-CoA. (R)-Methylmalonyl-CoA <=> (S)-Methylmalonyl-CoA (R02765, EC 5.1.99.1). Catalysed by methylmalonyl-CoA/ethylmalonyl-CoA epimerase: CHRYMOREF3P_3662.
Step 3: (R)-Methylmalonyl-CoA <=> Succinyl-CoA (R00833, EC 5.4.99.2). Catalysed by methylmalonyl-CoA mutase: CHRYMOREF3P_0714, yliK (CHRYMOREF3P_2674).

Further reactions
  3-Oxopropanoate => Acetyl-CoA. 3-Oxopropanoate + CoA + NAD+ <=> Acetyl-CoA + CO2 + NADH + H+ (R00705, EC 1.2.1.18, 1.2.1.27). Catalysed by malonate-semialdehyde dehydrogenase (acetylating) / methylmalonate-semialdehyde dehydrogenase: mmsA (CHRYMOREF3P_4847).
  3-Oxopropanoate => Acetyl-CoA. 3-Oxopropanoate + CoA + NADP+ <=> Acetyl-CoA + CO2 + NADPH + H+ (R00706, EC 1.2.1.18). Catalysed by malonate-semialdehyde dehydrogenase (acetylating) / methylmalonate-semialdehyde dehydrogenase: mmsA.
  Oxaloacetate + Propanoyl-CoA <=> 2-Methylcitrate. 2-Methylcitrate + CoA <=> Propanoyl-CoA + Oxaloacetate + H2O (R00931, EC 2.3.3.5). Catalysed by 2-methylcitrate synthase: prpC (CHRYMOREF3P_4845).
  2-Methylcitrate => (Z)-But-2-ene-1,2,3-tricarboxylate. 2-Methylcitrate <=> (Z)-But-2-ene-1,2,3-tricarboxylate + H2O (R04424, EC 4.2.1.79). Catalysed by 2-methylcitrate dehydratase: prpD (CHRYMOREF3P_4846).
  (Z)-But-2-ene-1,2,3-tricarboxylate <=> (2S,3R)-3-Hydroxybutane-1,2,3-tricarboxylate. (2S,3R)-3-Hydroxybutane-1,2,3-tricarboxylate <=> (Z)-But-2-ene-1,2,3-tricarboxylate + H2O (R04425, EC 4.2.1.99). Catalysed by aconitate hydratase 2 / 2-methylisocitrate dehydratase: CHRYMOREF3P_2604; aconitate hydratase A / 2-methylisocitrate dehydratase: CHRYMOREF3P_2605.
  (2S,3R)-3-Hydroxybutane-1,2,3-tricarboxylate <=> Succinate. (2S,3R)-3-Hydroxybutane-1,2,3-tricarboxylate <=> Pyruvate + Succinate (R00409, EC 4.1.3.30). Catalysed by isocitrate/methylisocitrate lyase: aceA (CHRYMOREF3P_2028); methylisocitrate lyase: prpB (CHRYMOREF3P_4844).
  Propanoyl-CoA <=> Propionyladenylate. Propionyladenylate + CoA <=> AMP + Propanoyl-CoA (R00926, EC 6.2.1.1, 6.2.1.17). Catalysed by acetyl-CoA synthetase: acs (CHRYMOREF3P_4623); propionyl-CoA synthetase: prpE (CHRYMOREF3P_4624).
  Propionyladenylate <=> Propanoate. ATP + Propanoate <=> Diphosphate + Propionyladenylate (R01354, EC 6.2.1.1, 6.2.1.17). Catalysed by acetyl-CoA synthetase: acs; propionyl-CoA synthetase: prpE.
  Thiamin diphosphate + 2-Oxobutanoate => 2-(alpha-Hydroxypropyl)thiamine diphosphate. 2-Oxobutanoate + Thiamin diphosphate <=> 2-(alpha-Hydroxypropyl)thiamine diphosphate + CO2 (R10996, EC 1.2.4.4). Catalysed by 2-oxoisovalerate dehydrogenase E1 component: CHRYMOREF3P_4379.
  2-(alpha-Hydroxypropyl)thiamine diphosphate + Enzyme N6-(lipoyl)lysine <=> Enzyme N6-(S-propyldihydrolipoyl)lysine + Thiamin diphosphate (R10997, EC 1.2.4.4). Catalysed by 2-oxoisovalerate dehydrogenase E1 component: CHRYMOREF3P_4379.
  Enzyme N6-(dihydrolipoyl)lysine => Enzyme N6-(lipoyl)lysine. Enzyme N6-(dihydrolipoyl)lysine + NAD+ <=> Enzyme N6-(lipoyl)lysine + NADH + H+ (R07618, EC 1.8.1.4). Catalysed by dihydrolipoyl dehydrogenase: CHRYMOREF3P_0806, lpdA (CHRYMOREF3P_1307).
  Acetyl-CoA => Malonyl-CoA. ATP + Acetyl-CoA + HCO3- <=> ADP + Orthophosphate + Malonyl-CoA (R00742, EC 6.4.1.2). Catalysed by acetyl-CoA carboxylase, biotin carboxylase subunit: accC (CHRYMOREF3P_2439); acetyl-CoA carboxylase carboxyl transferase subunit alpha: accA (CHRYMOREF3P_2454); acetyl-CoA carboxylase carboxyl transferase subunit beta: accD (CHRYMOREF3P_2938); acetyl-CoA carboxylase biotin carboxyl carrier protein: CHRYMOREF3P_2438.
  (S)-Methylmalonate semialdehyde => Propanoyl-CoA. (S)-Methylmalonate semialdehyde + CoA + NAD+ <=> Propanoyl-CoA + CO2 + NADH + H+ (R00935, EC 1.2.1.27). Catalysed by malonate-semialdehyde dehydrogenase (acetylating) / methylmalonate-semialdehyde dehydrogenase: mmsA.
  Succinate <=> Succinyl-CoA. ATP + Succinate + CoA <=> ADP + Orthophosphate + Succinyl-CoA (R00405, EC 6.2.1.5). Catalysed by succinyl-CoA synthetase alpha subunit: sucD (CHRYMOREF3P_1859); succinyl-CoA synthetase beta subunit: sucC (CHRYMOREF3P_2149).
  Methylglyoxal => Hydroxyacetone. Methylglyoxal + NADPH + H+ <=> Hydroxyacetone + NADP+ (R02528, EC 1.1.1.-). Catalysed by NADP-dependent alcohol dehydrogenase: yqhD (CHRYMOREF3P_4589).

Compounds on the reference map, across all species
Acetyl-CoA; Succinate; Thiamin diphosphate; Malonyl-CoA; Succinyl-CoA; beta-Alanine; Propanoyl-CoA; 2-Oxobutanoate; Glycerone phosphate; Propanoate; (S)-Lactate; 3-Oxopropanoate; (S)-Lactaldehyde; Propanal; Acrylic acid; Methylglyoxal; Propane-1,2-diol; (S)-Methylmalonyl-CoA; Propynoate; Lactoyl-CoA; Propenoyl-CoA; 3-Hydroxypropanoate; (R)-Methylmalonyl-CoA; Methylmalonate; 2-Methylcitrate; beta-Alanyl-CoA; Propanoyl phosphate; (Z)-But-2-ene-1,2,3-tricarboxylate; (2S,3R)-3-Hydroxybutane-1,2,3-tricarboxylate; Hydroxyacetone; 3-Hydroxypropionyl-CoA; Propane-1-ol; Propionyladenylate; 2-Hydroxybutanoic acid; 3-Oxopropionyl-CoA; (S)-Methylmalonate semialdehyde; Enzyme N6-(lipoyl)lysine; Enzyme N6-(dihydrolipoyl)lysine; 2-(alpha-Hydroxypropyl)thiamine diphosphate; Enzyme N6-(S-propyldihydrolipoyl)lysine; 2-Methyl-trans-aconitate

Modules complete in this genome
  Methylcitrate cycle (M00982)

Related pathways
  Glycolysis / Gluconeogenesis; Citrate cycle (TCA cycle); Glycine, serine and threonine metabolism; Cysteine and methionine metabolism; Valine, leucine and isoleucine degradation; beta-Alanine metabolism; Pyruvate metabolism; C5-Branched dibasic acid metabolism; Pantothenate and CoA biosynthesis
